JB_bin_3_pep (JianfengLiu1/Biohydrogen_GEMs_iMeta): Folate Metabolism
Organism: an organism or community that the file does not name
8 reactions and 4 genes.
The model file names no subsystems; reactions are grouped by the subsystem or pathway that their identifiers have in BiGG, VMH, KEGG or MetaCyc, so a group may be only a fragment of its pathway.

1. Alkaline phosphatase  Dihydroneopterin (AKP1), EC 3.1.3.1
   2-Amino-4-hydroxy-6-(erythro-1,2,3-trihydroxypropyl)dihydropteridine triphosphate + 3 H2O => Dihydroneopterin + 2 H+ + 3 Phosphate  (cytosol)
   KEGG R04620; MetaNetX MNXR139295

2. Formate-tetrahydrofolate ligase (FTHFLi), EC 6.3.4.3
   ATP + Formate + 5,6,7,8-Tetrahydrofolate => 10-Formyltetrahydrofolate + ADP + Phosphate  (cytosol)
   Genes: JB_bin_3_GM002107
   Rhea 20221, 20222; KEGG R00943; MetaNetX MNXR99672

3. Methenyltetrahydrofolate cyclohydrolase (MTHFC), EC 1.5.1.15, 3.5.4.9
   H2O + 5,10-Methenyltetrahydrofolate <=> 10-Formyltetrahydrofolate + H+  (cytosol)
   Genes: JB_bin_3_GM001468 or JB_bin_3_GM002107
   Rhea 23700, 23701; KEGG R01655; MetaNetX MNXR101748

4. Methylenetetrahydrofolate dehydrogenase (NADP) (MTHFD), EC 1.5.1.5
   5,10-Methylenetetrahydrofolate + Nicotinamide adenine dinucleotide phosphate <=> 5,10-Methenyltetrahydrofolate + Nicotinamide adenine dinucleotide phosphate - reduced  (cytosol)
   Genes: JB_bin_3_GM001468
   Rhea 22812, 22813; KEGG R01220; MetaNetX MNXR101749

5. Tetrahydrofolate aminomethyltransferase (THFAT), EC 2.1.2.10
   H2O + 5,10-Methenyltetrahydrofolate => 5-Formyltetrahydrofolate + H+  (cytosol)
   Genes: JB_bin_3_GM000888
   Rhea 34767, 34768; KEGG R02300; MetaNetX MNXR99614

6. 5 formethyltetrahydrofolate cyclo ligase (FTHFCL), EC 6.3.3.2
   5-Formyltetrahydrofolate + ATP => ADP + 5,10-Methenyltetrahydrofolate + Phosphate  (cytosol)
   Rhea 10488, 10489; KEGG R02301; MetaNetX MNXR99668

7. Methylenetetrahydrofolate dehydrogenase  NAD (MTHFD2i), EC 1.5.1.15
   5,10-Methylenetetrahydrofolate + Nicotinamide adenine dinucleotide => 5,10-Methenyltetrahydrofolate + Nicotinamide adenine dinucleotide - reduced  (cytosol)
   Genes: JB_bin_3_GM001468
   Rhea 22892, 22893; KEGG R01218; MetaNetX MNXR101750

8. 5 10 methylenetetrahydrofolatereductase  NADPH (MTHFR3), EC 1.5.1.20
   2 H+ + 5,10-Methylenetetrahydrofolate + Nicotinamide adenine dinucleotide phosphate - reduced => 5-Methyltetrahydrofolate + Nicotinamide adenine dinucleotide phosphate  (cytosol)
   Genes: JB_bin_3_GM000657
   Rhea 19817, 19818; KEGG R01224; MetaNetX MNXR101752

Genes: JB_bin_3_GM002107, JB_bin_3_GM001468, JB_bin_3_GM000657, JB_bin_3_GM000888